One subsystem of Pseudomonas_fluorescens_SBW25_SEED_model (auz107/DS_Lab), a genome-scale metabolic model of Pseudomonas fluorescens: 3 reactions and 6 genes.
The model file names no subsystems; reactions are grouped by the subsystem or pathway that their identifiers have in BiGG, VMH, KEGG or MetaCyc, so a group may be only a fragment of its pathway.

1. D-Galactonate hydro-lyase, EC 4.2.1.6
   D-Galactonate -> 2-Dehydro-3-deoxy-D-galactonate + H2O  (cytosol_0)
   Genes: kb|g.392.peg.1328

2. ATP:D-tagatose-6-phosphate 1-phosphotransferase, EC 2.7.1.145
   ATP + D-Tagatose 6-phosphate <-> D-Tagatose 1,6-biphosphate + ADP  (cytosol_0)
   Genes: unknown gene and kb|g.392.peg.588

3. UDPglucose 4-epimerase, EC 5.1.3.2
   UDP-glucose <-> UDP-galactose  (cytosol_0)
   Genes: kb|g.392.peg.1812 or kb|g.392.peg.3445 or kb|g.392.peg.4948 or kb|g.392.peg.5125

Subsystem: Galactose metabolism